One subsystem of Lactobacillus casei strain B900021 (Tjmoutinho/Lactobacillus), a genome-scale metabolic model of Lacticaseibacillus casei: 6 reactions and 3 genes.
The model file names no subsystems; reactions are grouped by the subsystem or pathway that their identifiers have in BiGG, VMH, KEGG or MetaCyc, so a group may be only a fragment of its pathway.

reaction | equation | compartment | EC | gene rule | PMID
D-erythrose 4-phosphate:NAD+ oxidoreductase | H2O + NAD + D-Erythrose4-phosphate → NADH + 2 H+ + 4-Phosphoerythronate | cytosol | 1.2.1.72 | 1582__SBML_DOTPSBML_DOT__peg_._2431 | -
ATP:pyridoxal 5'-phosphotransferase | ATP + Pyridoxal ⇌ ADP + Pyridoxal phosphate + H+ | cytosol | 2.7.1.35 | 1582__SBML_DOTPSBML_DOT__peg_._3062 | -
O-Phospho-4-hydroxy-L-threonine phospho-lyase (adding water) | H2O + 4-(Phosphonooxy)-threonine → Phosphate + 4-Hydroxy-L-threonine | cytosol | 4.2.3.1 | 1582__SBML_DOTPSBML_DOT__peg_._3063 | -
ATP:pyridoxine 5'-phosphotransferase | ATP + Pyridoxol ⇌ ADP + H+ + Pyridoxine phosphate | cytosol | 2.7.1.-, 2.7.1.35 | 1582__SBML_DOTPSBML_DOT__peg_._3062 | -
ATP:pyridoxal 5'-phosphotransferase | ATP + PM ⇌ ADP + H+ + Pyridoxamine phosphate | cytosol | 2.7.1.35 | 1582__SBML_DOTPSBML_DOT__peg_._3062 | -
Pyridoxal 5-phosphate synthase | L-Glutamine + Glyceraldehyde3-phosphate + D-Ribulose5-phosphate → 3 H2O + Phosphate + Pyridoxal phosphate + L-Glutamate + H+ | cytosol | - | - | -

Subsystem: Vitamin B6 metabolism